One subsystem of AGORA2 Helicobacter pylori CPY1124, a genome-scale metabolic model of Helicobacter pylori CPY1124, version 2.01: 6 reactions and 11 genes.
Reactions are grouped by the subsystem they have in other AGORA2 strains.

reaction | equation | compartment | EC | gene rule | PMID
hydroxyethylthiazole kinase | 4-Methyl-5-(2-hydroxyethyl)-thiazole + ATP → 4-Methyl-5-(2-phosphoethyl)-thiazole + ADP + H+ | cytoplasm | 2.7.1.50 | AYS42_RS04685 or WP_001867555.1 | -
thiamine-phosphate diphosphorylase | 2-Methyl-4-amino-5-hydroxymethylpyrimidine diphosphate + 4-Methyl-5-(2-phosphoethyl)-thiazole + H+ → Diphosphate + Thiamin monophosphate | cytoplasm | 2.5.1.3 | AYS42_RS04675 | -
Thiamine-phosphate diphosphorylase | 2-Methyl-4-amino-5-hydroxymethylpyrimidine diphosphate + 4-Methyl-5-[2-(phosphonooxy)ethyl]-1,3-thiazole-2-carboxylate + 2 H+ ⇌ CO2 + Diphosphate + Thiamin monophosphate | cytoplasm | - | 992013.3.995_5.peg | -
phosphomethylpyrimidine kinase | 4-Amino-2-methyl-5-phosphomethylpyrimidine + ATP → 2-Methyl-4-amino-5-hydroxymethylpyrimidine diphosphate + ADP | cytoplasm | 2.7.4.7 | 992013.3.996_18.peg or 992013.3.997_18.peg | -
thiazole phosphate synthesis | ATP + L-cysteine + 1-deoxy-D-xylulose 5-phosphate + L-tyrosine → 4-Hydroxy-benzyl alcohol + 4-Methyl-5-(2-phosphoethyl)-thiazole + L-alanine + AMP + CO2 + H2O + H+ + Diphosphate | cytoplasm | - | unknown gene and AYS42_RS04520 and unknown gene and (AYS42_RS02075 or WP_001147602.1 or AYS42_RS02760) and unknown genes | -
Thiamin Pyrophosphokinase (Ec 2.7.6.2) | ATP + Thiamin → AMP + H+ + Thiamine diphosphate | cytoplasm | 2.7.6.2 | AYS42_RS00940 | -

Genes: AYS42_RS04685, WP_001867555.1, 992013.3.996_18.peg, 992013.3.997_18.peg, AYS42_RS04520, AYS42_RS02075, WP_001147602.1, AYS42_RS02760, AYS42_RS00940, AYS42_RS04675, 992013.3.995_5.peg

Subsystem: Thiamine metabolism